AGORA 1.03 Clostridium botulinum A str. Hall: Nucleotide interconversion
Organism: Clostridium botulinum A str. Hall
69 reactions and 41 genes.

- ATP + Deoxycytidine ⇌ ADP + dCMP + H+ in the cytosol. deoxycytidine kinase, no gene assigned.
- ATP + dCMP ⇌ ADP + dCDP in the cytosol. Cytidylate Kinase (dCMP) (EC 2.7.4.13, 2.7.4.14, 2.7.4.25), encoded by g.1489.peg.445.
- AMP + dCTP ⇌ ADP + dCDP in the cytosol. adenylate kinase (dCTP), encoded by 441771.4.peg.3162.
- ATP + dCDP ⇌ ADP + dCTP in the cytosol. Nucleoside-Diphosphate Kinase (ATP:dCDP) (EC 2.7.4.6), no gene assigned.
- AMP + ATP ⇌ 2 ADP in the cytosol. Adenylate Kinase (EC 2.7.4.3), encoded by 441771.4.peg.3162.
- AMP + GTP ⇌ ADP + GDP in the cytosol. Adentylate Kinase (GTP) (EC 2.7.4.10, 2.7.4.4), encoded by 441771.4.peg.3162.
- ATP → 3,5-cyclic AMP(1-) + Diphosphate in the cytosol. Adenylate Cyclase (EC 4.6.1.1), encoded by ((g.1489.peg.381)) or ((g.1489.peg.381)).
- ADPribose + H2O → AMP + 2 H+ + alpha-D-Ribose 5-phosphate in the cytosol. ADPribose Diphosphatase (EC 3.6.1.13), encoded by g.1489.peg.2919 or g.1489.peg.2973 or g.1489.peg.877.
- L-aspartate(1-) + GTP + IMP → N6-(1,2-Dicarboxyethyl)-AMP + GDP + 2 H+ + phosphate in the cytosol. Adenylosuccinate Synthase (EC 6.3.4.4), encoded by 441771.4.peg.3313.
- H2O + adenosine 3,5-bismonophosphate(4-) → AMP + phosphate in the cytosol. 3, 5-Bisphosphate Nucleotidase (EC 3.1.3.7, 3.1.3.97), encoded by unknown gene.
- ATP + Cytidine → ADP + CMP + H+ in the cytosol. ATPcytidine 5-Phosphotransferase (EC 2.7.1.213, 2.7.1.48), encoded by ((g.1489.peg.1079)) or ((g.1489.peg.1548)).
- Cytidine + GTP → CMP + GDP + H+ in the cytosol. cytidine kinase (GTP) (EC 2.7.1.213, 2.7.1.48), encoded by ((g.1489.peg.1079)) or ((g.1489.peg.1548)).
- ATP + CMP ⇌ ADP + CDP in the cytosol. Cytidylate Kinase (CMP) (EC 2.7.4.14, 2.7.4.25), encoded by g.1489.peg.445.
- AMP + CTP ⇌ ADP + CDP in the cytosol. adenylate kinase (CTP), encoded by 441771.4.peg.3162.
- ATP + CDP ⇌ ADP + CTP in the cytosol. Nucleoside-Diphosphate Kinase (ATP:CDP) (EC 2.7.4.6), no gene assigned.
- CTP + Reduced thioredoxin → dCTP + H2O + Oxidized thioredoxin in the cytosol. ribonucleoside-triphosphate reductase (CTP) (EC 1.17.4.2), encoded by g.1489.peg.3047.
- CDP + Reduced thioredoxin → dCDP + H2O + Oxidized thioredoxin in the cytosol. Ribonucleoside-Diphosphate Reductase (CDP) (EC 1.17.4.1), encoded by ((g.1489.peg.1348)) or ((g.1489.peg.1051 or g.1489.peg.1879)).
- ATP + Deoxyuridine → ADP + dUMP + H+ in the cytosol. Deoxyuridine Kinase (ATP:Deoxyuridine) (EC 2.7.1.145, 2.7.1.21), encoded by g.1489.peg.535.
- dUMP + 5,10-Methylenetetrahydrofolate → 7,8-Dihydrofolate + dTMP in the cytosol. Thymidylate Synthase (EC 2.1.1.45), encoded by g.1489.peg.3061.
- ATP + dTMP → ADP + dTDP in the cytosol. DTMP Kinase (EC 2.7.4.12, 2.7.4.13, 2.7.4.9), encoded by g.1489.peg.2541.
- AMP + dTTP ⇌ ADP + dTDP in the cytosol. adenylate kinase (dTTP), encoded by 441771.4.peg.3162.
- ATP + dTDP ⇌ ADP + dTTP in the cytosol. Nucleoside-Diphosphate Kinase (ATP:dTDP) (EC 2.7.4.6), no gene assigned.
- ATP + dUMP ⇌ ADP + dUDP in the cytosol. ATP:dUMP Phosphotransferase, encoded by g.1489.peg.1764.
- AMP + dUTP ⇌ ADP + dUDP in the cytosol. adenylate kinase (dUTP), encoded by 441771.4.peg.3162.
- ATP + dUDP ⇌ ADP + dUTP in the cytosol. Nucleoside-Diphosphate Kinase (ATP:dUDP) (EC 2.7.4.6), no gene assigned.
- Deoxyuridine + phosphate ⇌ 2-Deoxy-D-ribose 1-phosphate + uracil in the cytosol. Deoxyuridine Phosphorylase (EC 2.4.2.1, 2.4.2.2, 2.4.2.3), encoded by ((g.1489.peg.873)) or ((g.1489.peg.382)).
- H2O + IMP + NAD+ → H+ + NADH + Xanthosine 5-phosphate in the cytosol. IMP Dehydrogenase (EC 1.1.1.205), encoded by 441771.4.peg.3005.
- ATP + L-glutamine + H2O + Xanthosine 5-phosphate → AMP + L-glutamate(1-) + GMP + 2 H+ + Diphosphate in the cytosol. GMP Synthase (EC 6.3.5.2), encoded by 441771.4.peg.3004.
- ATP + GMP ⇌ ADP + GDP in the cytosol. Guanylate Kinase (GMP:ATP) (EC 2.7.4.8), encoded by ((g.1489.peg.1764)) or ((g.1489.peg.1764)).
- dATP + GMP ⇌ dADP + GDP in the cytosol. guanylate kinase (GMPdATP) (EC 2.7.4.8), encoded by g.1489.peg.1764.
- AMP + dATP ⇌ ADP + dADP in the cytosol. adenylate kinase (dATP), encoded by 441771.4.peg.3162.
- ATP + dADP ⇌ ADP + dATP in the cytosol. Nucleoside-Diphosphate Kinase (ATP:dADP) (EC 2.7.4.6), no gene assigned.
- ATP + dAMP(2-) ⇌ ADP + dADP in the cytosol. ATP:AMP Phosphotransferase Ec:2.7.4.11, encoded by g.1489.peg.2695.
- GMP + H2O → Guanosine + phosphate in the cytosol. 5-Nucleotidase (GMP) (EC 3.1.3.5), no gene assigned.
- Guanosine + H2O → Guanine + D-ribose in the cytosol. Guanosine ribohydrolase (EC 3.2.2.1, 3.2.2.8), encoded by g.1489.peg.1991.
- Guanosine + H2O + H+ ⇌ Ammonium + xanthosine in the cytosol. Guanosine Aminohydrolase (EC 3.5.4.15), encoded by g.1489.peg.590.
- phosphate + xanthosine ⇌ alpha-D-Ribose 1-phosphate + Xanthine in the cytosol. Purine-Nucleoside Phosphorylase (Xanthosine) (EC 2.4.2.-, 2.4.2.1), encoded by g.1489.peg.873.
- Adenosine + phosphate ⇌ Adenine + alpha-D-Ribose 1-phosphate in the cytosol. Purine-Nucleoside Phosphorylase (Adenosine) (EC 2.4.2.1), encoded by g.1489.peg.873.
- Adenine + H2O + H+ → Hypoxanthine + Ammonium in the cytosol. adenine deaminase (EC 3.5.4.2), encoded by g.1489.peg.2060.
- H2O + Hypoxanthine + NAD+ → H+ + NADH + Xanthine in the cytosol. hypoxanthine dehydrogenase (EC 1.17.1.4), encoded by ((g.1489.peg.1662 or g.1489.peg.1626 or g.1489.peg.935 or g.1489.peg.1416)) or ((g.1489.peg.891 or g.1489.peg.1790 or g.1489.peg.1521)) or ((g.1489.peg.764 or g.1489.peg.1914 or g.1489.peg.1118)).
- H2O + xanthosine → D-ribose + Xanthine in the cytosol. Xanthosine hydrolase (EC 3.2.2.1), encoded by g.1489.peg.1991.
- H2O + Xanthosine 5-phosphate → phosphate + xanthosine in the cytosol. 5-Nucleotidase (XMP) (EC 3.1.3.5), no gene assigned.
- H2O + Inosine → Hypoxanthine + D-ribose in the cytosol. Inosine hydrolase (EC 3.2.2.1, 3.2.2.2, 3.2.2.8), encoded by g.1489.peg.1991.
- ATP + GDP ⇌ ADP + GTP in the cytosol. Nucleoside-Diphosphate Kinase (ATP:GDP) (EC 2.7.4.6), no gene assigned.
- ATP + UDP ⇌ ADP + UTP in the cytosol. Nucleoside-Diphosphate Kinase (ATP:UDP) (EC 2.7.4.6), no gene assigned.
- ATP + Ammonium + UTP → ADP + CTP + 2 H+ + phosphate in the cytosol. CTP Synthase (NH3) (EC 6.3.4.2), encoded by ((g.1489.peg.963)) or ((g.1489.peg.1159)).
- Cytidine + UTP → CMP + H+ + UDP in the cytosol. UTPcytidine 5-phosphotransferase, encoded by ((g.1489.peg.1079)) or ((g.1489.peg.1548)).
- Reduced thioredoxin + UTP → dUTP + H2O + Oxidized thioredoxin in the cytosol. ribonucleoside-triphosphate reductase (UTP) (EC 1.17.4.2), encoded by g.1489.peg.3047.
- AMP + UTP ⇌ ADP + UDP in the cytosol. Uridine triphosphate:AMP phosphotransferase, encoded by 441771.4.peg.3162.
- dAMP(2-) + H2O → 2-deoxyadenosine + phosphate in the cytosol. 5-Nucleotidase (dAMP) (EC 3.1.3.5, 3.1.3.89), no gene assigned.
- 2-deoxyadenosine + H2O + H+ → Deoxyinosine + Ammonium in the cytosol. Deoxyadenosine Deaminase (EC 3.5.4.4), encoded by g.1489.peg.3019.
- AMP + H2O → Adenosine + phosphate in the cytosol. 5-Nucleotidase (AMP) (EC 3.1.3.5), no gene assigned.
- Adenosine + ATP → ADP + AMP + H+ in the cytosol. Adenosine Kinase (EC 2.7.1.20, 2.7.1.74), encoded by g.1489.peg.2357.
- ADP + Reduced thioredoxin → dADP + H2O + Oxidized thioredoxin in the cytosol. Ribonucleoside-Diphosphate Reductase (ADP) (EC 1.17.4.1), encoded by ((g.1489.peg.1348)) or ((g.1489.peg.1879 or g.1489.peg.1051)).
- GDP + Reduced thioredoxin → dGDP + H2O + Oxidized thioredoxin in the cytosol. Ribonucleoside-Diphosphate Reductase (GDP) (EC 1.17.4.1), encoded by ((g.1489.peg.1348)) or ((g.1489.peg.1051 or g.1489.peg.1879)).
- AMP + dGTP ⇌ ADP + dGDP in the cytosol. adenylate kinase (dGTP), encoded by 441771.4.peg.3162.
- ATP + dGMP ⇌ ADP + dGDP in the cytosol. Deoxyguanylate Kinase (dGMP:ATP) (EC 2.7.4.12, 2.7.4.13, 2.7.4.8), encoded by ((g.1489.peg.1764)) or ((g.1489.peg.1764)).
- ATP + dGDP ⇌ ADP + dGTP in the cytosol. Nucleoside-Diphosphate Kinase (ATP:dGDP) (EC 2.7.4.6), no gene assigned.
- dGTP + H2O → Deoxyguanosine + triphosphate(5-) in the cytosol. Nucleoside triphosphate tripolyhydrolase (EC 3.1.5.1), encoded by g.1489.peg.1647.
- ATP + Deoxyguanosine → ADP + dGMP + H+ in the cytosol. ATP:Deoxyguanosine 5-Phosphotransferase, no gene assigned.
- dGMP + H2O → Deoxyguanosine + phosphate in the cytosol. 5-Nucleotidase (dGMP) (EC 3.1.3.5, 3.1.3.89), no gene assigned.
- AMP + triphosphate(5-) ⇌ ADP + Diphosphate in the cytosol. adenylate kinase (Inorganic triphosphate) (EC 2.7.4.3), encoded by g.1489.peg.2695.
- Reduced thioredoxin + UDP → dUDP + H2O + Oxidized thioredoxin in the cytosol. Ribonucleoside-Diphosphate Reductase (UDP) (EC 1.17.4.1), encoded by ((g.1489.peg.1348)) or ((g.1489.peg.1879 or g.1489.peg.1051)).
- ATP + Reduced thioredoxin → dATP + H2O + Oxidized thioredoxin in the cytosol. ribonucleoside-triphosphate reductase (ATP) (EC 1.17.4.2), encoded by g.1489.peg.3047.
- GTP + Reduced thioredoxin → dGTP + H2O + Oxidized thioredoxin in the cytosol. ribonucleoside-triphosphate reductase (GTP) (EC 1.17.4.2), encoded by g.1489.peg.3047.
- ATP + Thymidine → ADP + dTMP + H+ in the cytosol. Thymidine Kinase (ATP:Thymidine) (EC 2.7.1.145, 2.7.1.21), encoded by g.1489.peg.535.
- ATP + UMP ⇌ ADP + UDP in the cytosol. UMP Kinase (EC 2.7.4.14, 2.7.4.22, 2.7.4.4), encoded by 441771.4.peg.2121.
- Cytidine + ITP(3-) → CMP + H+ + IDP(3-) in the cytosol. ITPcytidine 5-phosphotransferase, encoded by g.1489.peg.445.
- ATP + IDP(3-) ⇌ ADP + ITP(3-) in the cytosol. Nucleoside-Diphosphate Kinase (ATP:IDP) (EC 2.7.4.6), no gene assigned.